Non-homologous end-joining - Mesorhizobium sp. AaZ16
KEGG pathway meaa03450
Organism: Mesorhizobium sp. AaZ16 (Prokaryotes > Bacteria > Alphaproteobacteria > Mesorhizobium)
The steps and any description are KEGG's general ones. This genome's genes are matched to them by orthology.
Class: Genetic Information Processing > Replication and repair

Genes
- ACG873_26875: Ku protein [K10979]
- ACG873_27565: Ku protein [K10979]
- ACG873_02710: DNA primase small subunit domain-containing protein [K01971; EC 6.5.1.1]
- ligD (ACG873_26965): (GenBank) DNA ligase D [K01971; EC 6.5.1.1]
